One subsystem of output_orthofinder_from_ec042 (PaulineGHG/aucomana), a genome-scale metabolic model of an organism or community that the file does not name: 3 reactions and 5 genes.

reaction | equation | compartment | EC | gene rule | PMID
acetyl-CoA acetyltransferase | 2 acetyl-CoA ⇌ CoA + acetoacetyl-CoA | cytosol | - | (UTI89_C4430) or (UTI89_C2506) or (UTI89_C2626) | -
fatty oxidation complex subunit alpha [includes: enoyl-CoA hydratase; delta(3)-cis-delta(2)-trans-enoyl-CoA isomerase; 3-hydroxyacyl-CoA dehydrogenase; 3 hydroxybutyryl-CoA epimerase] | (S)-3-hydroxybutanoyl-CoA + NAD+ ⇌ acetoacetyl-CoA + NADH + H+ | cytosol | - | (UTI89_C2625) or (UTI89_C4431) | -
(S)-3-hydroxybutanoyl-CoA dehydrogenase | (S)-3-hydroxybutanoyl-CoA ⇌ H2O + crotonyl-CoA | cytosol | - | UTI89_C2625 | -

Subsystem: glutaryl-CoA degradation